Purine metabolism in an organism or community that the file does not name
Subsystem of BF_SR (itsamit/BovineGut), a genome-scale metabolic model of an organism or community that the file does not name. It holds 108 reactions and 76 genes.
The model file names no subsystems; reactions are grouped by the subsystem or pathway that their identifiers have in BiGG, VMH, KEGG or MetaCyc, so a group may be only a fragment of its pathway.

- ATP + H2O → ADP + Phosphate + H+ in the c0sr. ATP phosphohydrolase (protein-secreting) (EC 3.6.1.15, 3.6.1.3, 3.6.1.5), encoded by fig|6666666.1104745.peg.2037.
- Guanosine 3',5'-bis(diphosphate) + H2O → PPi + GDP in the c0sr. guanosine 3 5 bisdiphosphate 3 diphosphohydrolase (EC 3.1.7.2), encoded by fig|6666666.1104745.peg.2283.
- ATP + AMP + H+ ⇌ 2 ADP in the c0sr. ATP:AMP phosphotransferase (EC 2.7.4.3), encoded by fig|6666666.1104745.peg.1660.
- dGMP + H2O → Deoxyguanosine + Phosphate in the c0sr. 2'-Deoxyguanosine 5'-monophosphate phosphohydrolase (EC 3.1.3.5), encoded by fig|6666666.1104745.peg.1240.
- Phosphate + Deoxyguanosine ⇌ Guanine + deoxyribose-1-phosphate in the c0sr. Deoxyguanosine:orthophosphate ribosyltransferase (EC 2.4.2.1, 2.4.2.4), encoded by fig|6666666.1104745.peg.1167.
- Phosphate + Guanosine ⇌ Guanine + Ribose 1-phosphate in the c0sr. guanosine phosphate alpha D ribosyltransferase (EC 2.4.2.1, 2.4.2.15), encoded by fig|6666666.1104745.peg.1167.
- PRPP + Guanine → PPi + H+ + GMP in the c0sr. GMP diphosphate 5 phospho alpha D ribosyltransferase (EC 2.4.2.22, 2.4.2.7, 2.4.2.8), encoded by fig|6666666.1104745.peg.1193.
- GMP + H2O → Phosphate + Guanosine in the c0sr. Guanosine 5'-monophosphate phosphohydrolase (EC 3.1.3.5), encoded by fig|6666666.1104745.peg.1240.
- ATP + H+ + GMP ⇌ ADP + GDP in the c0sr. ATP GMP phosphotransferase (EC 2.7.4.8), encoded by fig|6666666.1104745.peg.632 or fig|6666666.1104745.peg.632.
- Inosine + Phosphate ⇌ Ribose 1-phosphate + HYXN in the c0sr. inosine phosphate alpha D ribosyltransferase (EC 2.4.2.1, 2.4.2.15), encoded by fig|6666666.1104745.peg.1167.
- PRPP + HYXN → IMP + PPi + H+ in the c0sr. IMP diphosphate phospho D ribosyltransferase (EC 2.4.2.8), encoded by fig|6666666.1104745.peg.1193.
- GTP + L-Aspartate + IMP → Phosphate + GDP + 2 H+ + Adenylosuccinate in the c0sr. IMP:L-aspartate ligase (GDP-forming) (EC 6.3.4.4), encoded by fig|6666666.1104745.peg.1767.
- Adenylosuccinate ⇌ AMP + Fumarate in the c0sr. N6 1 2 dicarboxyethylAMP AMP lyase fumarate forming (EC 4.3.2.2), encoded by fig|6666666.1104745.peg.1768 or fig|6666666.1104745.peg.1768.
- SAICAR ⇌ H+ + Fumarate + AICAR in the c0sr. 1 5 Phosphoribosyl 5 amino 4 N succinocarboxamide imidazole AMP lyase (EC 4.3.2.2), encoded by fig|6666666.1104745.peg.1768 or fig|6666666.1104745.peg.1768.
- 10-Formyltetrahydrofolate + AICAR ⇌ Tetrahydrofolate + FAICAR in the c0sr. 10 Formyltetrahydrofolate 5 phosphoribosyl 5 amino 4 imidazolecarboxamide formyltransferase (EC 2.1.2.3), encoded by (fig|6666666.1104745.peg.1618 or fig|6666666.1104745.peg.1963) and (fig|6666666.1104745.peg.1618).
- 10-Formyltetrahydrofolate + GAR ⇌ H+ + Tetrahydrofolate + N-Formyl-GAR in the c0sr. 10 Formyltetrahydrofolate 5 phosphoribosylglycinamide formyltransferase (EC 2.1.2.2), encoded by fig|6666666.1104745.peg.1619 or fig|6666666.1104745.peg.1619.
- H2O + ATP + L-Glutamine + N-Formyl-GAR → ADP + Phosphate + L-Glutamate + H+ + 5'-Phosphoribosylformylglycinamidine in the c0sr. 5 Phosphoribosylformylglycinamide L glutamine amido ligase ADP forming (EC 6.3.5.3), encoded by (fig|6666666.1104745.peg.883) and (fig|6666666.1104745.peg.883) and unknown gene.
- 5'-Phosphoribosylformylglycinamidine + ATP ⇌ AIR + ADP + Phosphate + H+ in the c0sr. 2 Formamido N1 5 phosphoribosylacetamidine cyclo ligase ADP forming (EC 6.3.3.1), encoded by fig|6666666.1104745.peg.1620 or fig|6666666.1104745.peg.1620.
- H+ + 5'-Phosphoribosyl-4-carboxy-5-aminoimidazole ⇌ CO2 + AIR in the c0sr. 1-(5-Phospho-D-ribosyl)-5-amino-4-imidazolecarboxylate carboxy-lyase (EC 4.1.1.21), no gene assigned.
- H2O + IMP ⇌ FAICAR in the c0sr. IMP 1,2-hydrolase (decyclizing) (EC 2.1.2.3, 3.5.4.10), encoded by (fig|6666666.1104745.peg.1618 or fig|6666666.1104745.peg.1963) and (fig|6666666.1104745.peg.1618).
- H2O + IMP → Phosphate + Inosine in the c0sr. Inosine 5'-monophosphate phosphohydrolase (EC 3.1.3.5, 3.1.3.99), encoded by fig|6666666.1104745.peg.1240.
- H2O + NAD + IMP ⇌ NADH + H+ + XMP in the c0sr. IMP:NAD+ oxidoreductase (EC 1.1.1.205), encoded by fig|6666666.1104745.peg.976.
- H2O + XMP → Phosphate + Xanthosine in the c0sr. Xanthosine 5'-phosphate phosphohydrolase (EC 3.1.3.5), encoded by fig|6666666.1104745.peg.1240.
- Phosphate + Xanthosine ⇌ XAN + Ribose 1-phosphate in the c0sr. Xanthosine:orthophosphate ribosyltransferase (EC 2.4.2.-, 2.4.2.1), encoded by fig|6666666.1104745.peg.1167.
- PRPP + XAN → XMP + PPi + H+ in the c0sr. XMP:pyrophosphate phosphoribosyltransferase (EC 2.4.2.22, 2.4.2.8), encoded by fig|6666666.1104745.peg.1193 or fig|6666666.1104745.peg.2648.
- Phosphate + Adenosine ⇌ Adenine + Ribose 1-phosphate in the c0sr. Adenosine phosphate alpha D ribosyltransferase (EC 2.4.2.1), encoded by fig|6666666.1104745.peg.1167.
- Adenosine + H2O ⇌ D-Ribose + Adenine in the c0sr. Adenosine ribohydrolase (EC 3.2.2.1, 3.2.2.7, 3.2.2.8), encoded by fig|6666666.1104745.peg.2536.
- PRPP + Adenine → PPi + AMP + H+ in the c0sr. AMP diphosphate phospho D ribosyltransferase (EC 2.4.2.7, 2.4.2.8), encoded by fig|6666666.1104745.peg.2538.
- Deoxyadenosine + Phosphate ⇌ Adenine + deoxyribose-1-phosphate in the c0sr. Deoxyadenosine:orthophosphate ribosyltransferase (EC 2.4.2.1), encoded by fig|6666666.1104745.peg.1167.
- Deoxyinosine + Phosphate ⇌ HYXN + deoxyribose-1-phosphate in the c0sr. Deoxyinosine:orthophosphate ribosyltransferase (EC 2.4.2.1, 2.4.2.4), encoded by fig|6666666.1104745.peg.1167.
- Urate-3-ribonucleoside + Phosphate ⇌ Urate + Ribose 1-phosphate in the c0sr. urate 3 ribonucleoside phosphate D ribosyltransferase (EC 2.4.2.16), encoded by fig|6666666.1104745.peg.2584.
- GTP + trdrd → dGTP + H2O + trdox in the c0sr. 2 Deoxyguanosine 5 triphosphate oxydized thioredoxin 2 oxidoreductase (EC 1.17.4.2), encoded by fig|6666666.1104745.peg.2367 or fig|6666666.1104745.peg.2579.
- ATP + dGDP ⇌ ADP + dGTP in the c0sr. ATP dGDP phosphotransferase (EC 2.7.4.6), encoded by fig|6666666.1104745.peg.2460.
- H2O + L-Glutamine + PRPP → 5-Phosphoribosylamine + PPi + L-Glutamate + H+ in the c0sr. 5 phosphoribosylamine diphosphate phospho alpha D ribosyltransferase glutamate amidating (EC 2.4.2.14), encoded by fig|6666666.1104745.peg.1621 or fig|6666666.1104745.peg.1242.
- ATP + Glycine + 5-Phosphoribosylamine → ADP + Phosphate + H+ + GAR in the c0sr. 5-Phospho-D-ribosylamine:glycine ligase (ADP-forming) (EC 6.3.4.13), encoded by fig|6666666.1104745.peg.1617.
- ATP + GDP ⇌ ADP + GTP in the c0sr. ATP GDP phosphotransferase (EC 2.7.4.6), encoded by fig|6666666.1104745.peg.2460.
- H2O + AMP → Phosphate + Adenosine in the c0sr. Adenosine 5'-monophosphate phosphohydrolase (EC 3.1.3.5), encoded by fig|6666666.1104745.peg.1240.
- ATP + Adenosine ⇌ ADP + AMP + H+ in the c0sr. ATP:adenosine 5'-phosphotransferase (EC 2.7.1.20, 2.7.1.74), encoded by fig|6666666.1104745.peg.914.
- ATP + H+ + dGMP ⇌ dGDP + ADP in the c0sr. ATP:(d)GMP phosphotransferase (EC 2.7.4.12, 2.7.4.8), encoded by fig|6666666.1104745.peg.632 or fig|6666666.1104745.peg.632.
- 5'-Phosphoribosyl-4-carboxy-5-aminoimidazole + ATP + L-Aspartate → SAICAR + ADP + Phosphate + H+ in the c0sr. 1 5 Phosphoribosyl 5 amino 4 carboxyimidazole L aspartate ligase ADP forming (EC 6.3.2.6), encoded by fig|6666666.1104745.peg.1623 or fig|6666666.1104745.peg.1620.
- ATP + IDP ⇌ ADP + ITP in the c0sr. ATP IDP phosphotransferase (EC 2.7.4.6), encoded by fig|6666666.1104745.peg.2460.
- ADPribose + H2O → AMP + 2 H+ + ribose-5-phosphate in the c0sr. ADPribose ribophosphohydrolase (EC 3.6.1.-, 3.6.1.13, 3.6.1.21), encoded by fig|6666666.1104745.peg.423.
- Ureidoglycine + H2O ⇌ Ureidoglycolate + NH3 in the c0sr. Ureidoglycine aminohydrolase (EC 3.5.3.-, 3.5.3.26), encoded by fig|6666666.1104745.peg.690.
- ATP + Sulfate ⇌ PPi + APS in the c0sr. ATP:sulfate adenylyltransferase (EC 2.7.7.4), encoded by fig|6666666.1104745.peg.1298 or fig|6666666.1104745.peg.1297 or fig|6666666.1104745.peg.174.
- ATP + APS ⇌ 3-phosphoadenylylsulfate + ADP + H+ in the c0sr. ATP:adenylylsulfate 3'-phosphotransferase (EC 2.7.1.25), encoded by fig|6666666.1104745.peg.1297.
- ATP + GTP ⇌ Guanosine 5'-triphosphate,3'-diphosphate + AMP + 2 H+ in the c0sr. ATP GTP 3 diphosphotransferase (EC 2.7.6.5), encoded by fig|6666666.1104745.peg.2283.
- H2O + 2 H+ + Urea → CO2 + 2 NH3 in the c0sr. Urea amidohydrolase (EC 3.5.1.5), encoded by fig|6666666.1104745.peg.689.
- dAMP + ATP + H+ ⇌ ADP + dADP in the c0sr. ATP dAMP phosphotransferase (EC 2.7.4.11, 2.7.4.3), encoded by fig|6666666.1104745.peg.1660.
- ATP + dADP ⇌ ADP + dATP in the c0sr. ATP dADP phosphotransferase (EC 2.7.4.6), encoded by fig|6666666.1104745.peg.2460.
- H2O + dAMP → Phosphate + Deoxyadenosine in the c0sr. 2'-Deoxyadenosine 5'-monophosphate phosphohydrolase (EC 3.1.3.5), encoded by fig|6666666.1104745.peg.1240.
- H2O + 5-Hydroxyisourate → H+ + 5-Hydroxy-2-oxo-4-ureido-2,5-dihydro-1H-imidazole-5-carboxylate in the c0sr. 5-Hydroxyisourate amidohydrolase (EC 3.5.2.17), encoded by fig|6666666.1104745.peg.2841.
- 5-Hydroxy-2-oxo-4-ureido-2,5-dihydro-1H-imidazole-5-carboxylate → (R)-Allantoin + CO2 in the c0sr. rxn04457, encoded by unknown gene.
- ATP + trdrd → H2O + dATP + trdox in the c0sr. 2 Deoxyadenosine 5 triphosphate oxydized thioredoxin 2 oxidoreductase (EC 1.17.4.2), encoded by fig|6666666.1104745.peg.2367 or fig|6666666.1104745.peg.2579.
- 5-Ureido-4-imidazole carboxylate + H2O + 2 H+ ⇌ 5-Amino-4-imidazole carboxylate + CO2 + NH3 in the c0sr. rxn03323 (EC 3.5.3.-), encoded by fig|6666666.1104745.peg.690.
- Guanosine 3',5'-bis(diphosphate) + H2O → GDP + PPi in the c0bf. guanosine 3 5 bisdiphosphate 3 diphosphohydrolase (EC 3.1.7.2), encoded by fig|6666666.1032887.peg.1782.
- ATP + AMP + H+ ⇌ 2 ADP in the c0bf. ATP:AMP phosphotransferase (EC 2.7.4.3), encoded by fig|6666666.1032887.peg.2638.
- dGMP + H2O → Deoxyguanosine + Phosphate in the c0bf. 2'-Deoxyguanosine 5'-monophosphate phosphohydrolase (EC 3.1.3.5), encoded by fig|6666666.1032887.peg.3974 or fig|6666666.1032887.peg.3433.
- Phosphate + Deoxyguanosine ⇌ Guanine + deoxyribose-1-phosphate in the c0bf. Deoxyguanosine:orthophosphate ribosyltransferase (EC 2.4.2.1, 2.4.2.4), encoded by fig|6666666.1032887.peg.4025 or fig|6666666.1032887.peg.1067.
- Phosphate + Guanosine ⇌ Guanine + Ribose 1-phosphate in the c0bf. guanosine phosphate alpha D ribosyltransferase (EC 2.4.2.1, 2.4.2.15), encoded by fig|6666666.1032887.peg.4025 or fig|6666666.1032887.peg.1067.
- PRPP + Guanine → PPi + H+ + GMP in the c0bf. GMP diphosphate 5 phospho alpha D ribosyltransferase (EC 2.4.2.22, 2.4.2.7, 2.4.2.8), encoded by fig|6666666.1032887.peg.2874.
- GMP + H2O → Phosphate + Guanosine in the c0bf. Guanosine 5'-monophosphate phosphohydrolase (EC 3.1.3.5), encoded by fig|6666666.1032887.peg.3433 or fig|6666666.1032887.peg.3974.
- H2O + Guanosine ⇌ D-Ribose + Guanine in the c0bf. Guanosine ribohydrolase (EC 3.2.2.1, 3.2.2.8), encoded by fig|6666666.1032887.peg.1475.
- Adenosine + H2O ⇌ D-Ribose + Adenine in the c0bf. Adenosine ribohydrolase (EC 3.2.2.1, 3.2.2.7, 3.2.2.8), encoded by fig|6666666.1032887.peg.1475.
- H2O + Xanthosine ⇌ XAN + D-Ribose in the c0bf. Xanthosine ribohydrolase (EC 3.2.2.1, 3.2.2.8), encoded by fig|6666666.1032887.peg.1475.
- H2O + Inosine ⇌ D-Ribose + HYXN in the c0bf. Inosine ribohydrolase (EC 3.2.2.1, 3.2.2.2, 3.2.2.8), encoded by fig|6666666.1032887.peg.1475.
- PRPP + HYXN → IMP + PPi + H+ in the c0bf. IMP diphosphate phospho D ribosyltransferase (EC 2.4.2.8), encoded by fig|6666666.1032887.peg.2874.
- GTP + L-Aspartate + IMP → Phosphate + GDP + 2 H+ + Adenylosuccinate in the c0bf. IMP:L-aspartate ligase (GDP-forming) (EC 6.3.4.4), encoded by fig|6666666.1032887.peg.1525.
- Adenylosuccinate ⇌ AMP + Fumarate in the c0bf. N6 1 2 dicarboxyethylAMP AMP lyase fumarate forming (EC 4.3.2.2), encoded by fig|6666666.1032887.peg.1509 or fig|6666666.1032887.peg.1509.
- SAICAR ⇌ H+ + Fumarate + AICAR in the c0bf. 1 5 Phosphoribosyl 5 amino 4 N succinocarboxamide imidazole AMP lyase (EC 4.3.2.2), encoded by fig|6666666.1032887.peg.1509 or fig|6666666.1032887.peg.1509.
- 10-Formyltetrahydrofolate + AICAR ⇌ Tetrahydrofolate + FAICAR in the c0bf. 10 Formyltetrahydrofolate 5 phosphoribosyl 5 amino 4 imidazolecarboxamide formyltransferase (EC 2.1.2.3), encoded by (fig|6666666.1032887.peg.2771) and (fig|6666666.1032887.peg.2770).
- 10-Formyltetrahydrofolate + GAR ⇌ H+ + Tetrahydrofolate + N-Formyl-GAR in the c0bf. 10 Formyltetrahydrofolate 5 phosphoribosylglycinamide formyltransferase (EC 2.1.2.2), encoded by fig|6666666.1032887.peg.3157 or fig|6666666.1032887.peg.3157.
- H2O + ATP + L-Glutamine + N-Formyl-GAR → ADP + Phosphate + L-Glutamate + H+ + 5'-Phosphoribosylformylglycinamidine in the c0bf. 5 Phosphoribosylformylglycinamide L glutamine amido ligase ADP forming (EC 6.3.5.3), encoded by unknown gene and (fig|6666666.1032887.peg.3177) and (fig|6666666.1032887.peg.3177).
- 5'-Phosphoribosylformylglycinamidine + ATP ⇌ AIR + ADP + Phosphate + H+ in the c0bf. 2 Formamido N1 5 phosphoribosylacetamidine cyclo ligase ADP forming (EC 6.3.3.1), encoded by fig|6666666.1032887.peg.3156 or fig|6666666.1032887.peg.3156.
- H+ + 5'-Phosphoribosyl-4-carboxy-5-aminoimidazole ⇌ CO2 + AIR in the c0bf. 1-(5-Phospho-D-ribosyl)-5-amino-4-imidazolecarboxylate carboxy-lyase (EC 4.1.1.21), no gene assigned.
- H2O + IMP ⇌ FAICAR in the c0bf. IMP 1,2-hydrolase (decyclizing) (EC 2.1.2.3, 3.5.4.10), encoded by (fig|6666666.1032887.peg.2770) and (fig|6666666.1032887.peg.2771).
- H2O + IMP → Phosphate + Inosine in the c0bf. Inosine 5'-monophosphate phosphohydrolase (EC 3.1.3.5, 3.1.3.99), encoded by fig|6666666.1032887.peg.3974 or fig|6666666.1032887.peg.3433.
- Phosphate + Inosine ⇌ Ribose 1-phosphate + HYXN in the c0bf. inosine phosphate alpha D ribosyltransferase (EC 2.4.2.1, 2.4.2.15), encoded by fig|6666666.1032887.peg.1067 or fig|6666666.1032887.peg.4025.
- Deoxyinosine + Phosphate ⇌ HYXN + deoxyribose-1-phosphate in the c0bf. Deoxyinosine:orthophosphate ribosyltransferase (EC 2.4.2.1, 2.4.2.4), encoded by fig|6666666.1032887.peg.1067 or fig|6666666.1032887.peg.4025.
- Deoxyadenosine + Phosphate ⇌ deoxyribose-1-phosphate + Adenine in the c0bf. Deoxyadenosine:orthophosphate ribosyltransferase (EC 2.4.2.1), encoded by fig|6666666.1032887.peg.4025 or fig|6666666.1032887.peg.1067.
- PRPP + Adenine → PPi + AMP + H+ in the c0bf. AMP diphosphate phospho D ribosyltransferase (EC 2.4.2.7, 2.4.2.8), encoded by fig|6666666.1032887.peg.1783.
- Phosphate + Adenosine ⇌ Adenine + Ribose 1-phosphate in the c0bf. Adenosine phosphate alpha D ribosyltransferase (EC 2.4.2.1), encoded by fig|6666666.1032887.peg.4025 or fig|6666666.1032887.peg.1067.
- Phosphate + Xanthosine ⇌ XAN + Ribose 1-phosphate in the c0bf. Xanthosine:orthophosphate ribosyltransferase (EC 2.4.2.-, 2.4.2.1), encoded by fig|6666666.1032887.peg.1067 or fig|6666666.1032887.peg.4025.
- PRPP + XAN → PPi + H+ + XMP in the c0bf. XMP:pyrophosphate phosphoribosyltransferase (EC 2.4.2.22, 2.4.2.8), encoded by fig|6666666.1032887.peg.2874 or fig|6666666.1032887.peg.1774.
- XMP + H2O + ATP + L-Glutamine → PPi + AMP + L-Glutamate + 3 H+ + GMP in the c0bf. Xanthosine-5'-phosphate:L-glutamine amido-ligase (AMP-forming) (EC 6.3.5.2), encoded by fig|6666666.1032887.peg.2768.
- ATP + H+ + GMP ⇌ ADP + GDP in the c0bf. ATP GMP phosphotransferase (EC 2.7.4.8), encoded by fig|6666666.1032887.peg.1291 or fig|6666666.1032887.peg.1291.
- H2O + XMP → Phosphate + Xanthosine in the c0bf. Xanthosine 5'-phosphate phosphohydrolase (EC 3.1.3.5), encoded by fig|6666666.1032887.peg.3433 or fig|6666666.1032887.peg.3974.
- H2O + NAD + IMP ⇌ NADH + H+ + XMP in the c0bf. IMP:NAD+ oxidoreductase (EC 1.1.1.205), encoded by fig|6666666.1032887.peg.3872.
- GTP + trdrd → dGTP + H2O + trdox in the c0bf. 2 Deoxyguanosine 5 triphosphate oxydized thioredoxin 2 oxidoreductase (EC 1.17.4.2), encoded by fig|6666666.1032887.peg.3230 or fig|6666666.1032887.peg.2443 or fig|6666666.1032887.peg.3231.
- H2O + L-Glutamine + PRPP → 5-Phosphoribosylamine + PPi + L-Glutamate + H+ in the c0bf. 5 phosphoribosylamine diphosphate phospho alpha D ribosyltransferase glutamate amidating (EC 2.4.2.14), encoded by fig|6666666.1032887.peg.3912 or fig|6666666.1032887.peg.2703 or fig|6666666.1032887.peg.3305.
- ATP + Glycine + 5-Phosphoribosylamine → ADP + Phosphate + H+ + GAR in the c0bf. 5-Phospho-D-ribosylamine:glycine ligase (ADP-forming) (EC 6.3.4.13), encoded by fig|6666666.1032887.peg.3158.
- H2O + AMP → Phosphate + Adenosine in the c0bf. Adenosine 5'-monophosphate phosphohydrolase (EC 3.1.3.5), encoded by fig|6666666.1032887.peg.3433 or fig|6666666.1032887.peg.3974.
- ATP + Adenosine ⇌ ADP + AMP + H+ in the c0bf. ATP:adenosine 5'-phosphotransferase (EC 2.7.1.20, 2.7.1.74), encoded by fig|6666666.1032887.peg.425.
- ATP + H+ + dGMP ⇌ dGDP + ADP in the c0bf. ATP:(d)GMP phosphotransferase (EC 2.7.4.12, 2.7.4.8), encoded by fig|6666666.1032887.peg.1291 or fig|6666666.1032887.peg.1291.
- 5'-Phosphoribosyl-4-carboxy-5-aminoimidazole + ATP + L-Aspartate → SAICAR + ADP + Phosphate + H+ in the c0bf. 1 5 Phosphoribosyl 5 amino 4 carboxyimidazole L aspartate ligase ADP forming (EC 6.3.2.6), encoded by fig|6666666.1032887.peg.2700 or fig|6666666.1032887.peg.3156.
- ADPribose + H2O → AMP + 2 H+ + ribose-5-phosphate in the c0bf. ADPribose ribophosphohydrolase (EC 3.6.1.-, 3.6.1.13, 3.6.1.21), encoded by fig|6666666.1032887.peg.993 or fig|6666666.1032887.peg.325 or fig|6666666.1032887.peg.3462 or fig|6666666.1032887.peg.1650 or fig|6666666.1032887.peg.3262.
- Ureidoglycine + H2O ⇌ Ureidoglycolate + NH3 in the c0bf. Ureidoglycine aminohydrolase (EC 3.5.3.-, 3.5.3.26), encoded by fig|6666666.1032887.peg.874.
- Sulfate + ATP ⇌ APS + PPi in the c0bf. ATP:sulfate adenylyltransferase (EC 2.7.7.4), encoded by fig|6666666.1032887.peg.1394.
- ATP + GTP ⇌ Guanosine 5'-triphosphate,3'-diphosphate + AMP + 2 H+ in the c0bf. ATP GTP 3 diphosphotransferase (EC 2.7.6.5), encoded by fig|6666666.1032887.peg.1782 or fig|6666666.1032887.peg.4071 or fig|6666666.1032887.peg.2614.
- H2O + 2 H+ + Urea → CO2 + 2 NH3 in the c0bf. Urea amidohydrolase (EC 3.5.1.5), encoded by fig|6666666.1032887.peg.875.
- dAMP + ATP + H+ ⇌ ADP + dADP in the c0bf. ATP dAMP phosphotransferase (EC 2.7.4.11, 2.7.4.3), encoded by fig|6666666.1032887.peg.2638.
- 2',3'-Cyclic AMP + H2O → 3'-AMP + H+ in the c0bf. 2',3'-Cyclic AMP 3'-nucleotidohydrolase (EC 3.1.4.16), encoded by fig|6666666.1032887.peg.1967.
- 2',3'-Cyclic GMP + H2O → Gp + H+ in the c0bf. 2',3'-Cyclic GMP 3'-nucleotidohydrolase (EC 3.1.4.16), encoded by fig|6666666.1032887.peg.1967.
- H2O + dAMP → Phosphate + Deoxyadenosine in the c0bf. 2'-Deoxyadenosine 5'-monophosphate phosphohydrolase (EC 3.1.3.5), encoded by fig|6666666.1032887.peg.3433 or fig|6666666.1032887.peg.3974.
- ATP + CO2 + NH3 ⇌ ADP + 2 H+ + Carbamoylphosphate in the c0bf. ATP:carbamate phosphotransferase (EC 2.7.2.2), encoded by fig|6666666.1032887.peg.2997.
- H2O + 5-Hydroxyisourate → H+ + 5-Hydroxy-2-oxo-4-ureido-2,5-dihydro-1H-imidazole-5-carboxylate in the c0bf. 5-Hydroxyisourate amidohydrolase (EC 3.5.2.17), encoded by fig|6666666.1032887.peg.3120.
- 5-Hydroxy-2-oxo-4-ureido-2,5-dihydro-1H-imidazole-5-carboxylate → (R)-Allantoin + CO2 in the c0bf. rxn04457, encoded by unknown gene.
- ATP + trdrd → H2O + dATP + trdox in the c0bf. 2 Deoxyadenosine 5 triphosphate oxydized thioredoxin 2 oxidoreductase (EC 1.17.4.2), encoded by fig|6666666.1032887.peg.2443 or fig|6666666.1032887.peg.3230 or fig|6666666.1032887.peg.3231.
- 5-Ureido-4-imidazole carboxylate + H2O + 2 H+ ⇌ 5-Amino-4-imidazole carboxylate + CO2 + NH3 in the c0bf. rxn03323 (EC 3.5.3.-), encoded by fig|6666666.1032887.peg.874.